One subsystem of KBase model GCF_000006945.2, a genome-scale metabolic model of Salmonella enterica subsp. enterica serovar Typhimurium str. LT2: 4 reactions and 8 genes.
The model file names no subsystems; reactions are grouped by the subsystem or pathway that their identifiers have in BiGG, VMH, KEGG or MetaCyc, so a group may be only a fragment of its pathway.

1. glycerol:NAD+ 2-oxidoreductase, EC 1.1.1.6
   NAD + Glycerol <=> NADH + H+ + Glycerone  (cytosol)
   Genes: STM3529 and ybdH [STM0602] and gldA [STM4108]
   KEGG R01034

2. ATP:glycerol 3-phosphotransferase, EC 2.7.1.30
   ATP + Glycerol <=> ADP + H+ + Glycerol-3-phosphate  (cytosol)
   Genes: glpK [STM4086]
   KEGG R00847

3. Glycerol:NAD+ oxidoreductase, EC 1.1.1.-, 1.1.1.1, 1.1.1.21
   NAD + Glycerol <=> NADH + H+ + D-Glyceraldehyde  (cytosol)
   Genes: adhE [STM1749] and adhP [STM1567] and yjgB [STM4486]
   KEGG R01036

4. D-Glyceraldehyde:NAD+ oxidoreductase, EC 1.2.1.3
   H2O + NAD + D-Glyceraldehyde => NADH + 2 H+ + Glycerate  (cytosol)
   Genes: STM3129
   KEGG R01752

Subsystem: Glycerolipid metabolism